alpha-Linolenic acid metabolism - Rhizorhabdus wittichii DC-6
KEGG pathway sphd00592
Organism: Rhizorhabdus wittichii DC-6 (Prokaryotes > Bacteria > Alphaproteobacteria > Rhizorhabdus)
Derived from the reference map by orthology, which does not show that the pathway is active here.
Class: Metabolism > Lipid metabolism

Reactions
- 3-Oxo-OPC8-CoA => OPC6-CoA. OPC6-CoA + Acetyl-CoA <=> CoA + 3-Oxo-OPC8-CoA (R07891, EC 2.3.1.16). Catalysed by acetyl-CoA acyltransferase: HY78_05270, HY78_15515, HY78_18140, HY78_22745.
- 3-Oxo-OPC6-CoA => OPC4-CoA. OPC4-CoA + Acetyl-CoA <=> CoA + 3-Oxo-OPC6-CoA (R07895, EC 2.3.1.16). Catalysed by acetyl-CoA acyltransferase: HY78_05270, HY78_15515, HY78_18140, HY78_22745.
- 3-Oxo-OPC4-CoA => (+)-7-Isojasmonic acid CoA. (+)-7-Isojasmonic acid CoA + Acetyl-CoA <=> CoA + 3-Oxo-OPC4-CoA (R07899, EC 2.3.1.16). Catalysed by acetyl-CoA acyltransferase: HY78_05270, HY78_15515, HY78_18140, HY78_22745.
- Phosphatidylcholine => (9Z,12Z,15Z)-Octadecatrienoic acid. Phosphatidylcholine + H2O <=> 1-Acyl-sn-glycero-3-phosphocholine + (9Z,12Z,15Z)-Octadecatrienoic acid (R07859, EC 3.1.1.4). Catalysed by phospholipase A1/A2: HY78_29245.
- Phosphatidylcholine => (9Z,12Z,15Z)-Octadecatrienoic acid. Phosphatidylcholine + H2O <=> 2-Acyl-sn-glycero-3-phosphocholine + (9Z,12Z,15Z)-Octadecatrienoic acid (R07860, EC 3.1.1.32). Catalysed by phospholipase A1/A2: HY78_29245.
